Retinol metabolism in Fluviicola taffensis (strain DSM 16823 / RW262 / RW262)
Subsystem of Path2Models BMID000000141601, a genome-scale metabolic model of Fluviicola taffensis (strain DSM 16823 / RW262 / RW262). It holds 3 reactions and 6 genes.
The model assigns no subsystems; reactions are grouped by the KEGG pathway of their KEGG reaction, so a group may be only a fragment of its pathway. Arrows are two-way because the pipeline did not curate directions.

- H(+) + NADH(2-) + retinal ⇌ all-trans-retinol + NAD(+) in the intracellular. retinol:NAD+ oxidoreductase (EC 1.1.1.1, 1.1.1.105), encoded by MetaCyc_GHMH_755_MONOMER.
- AH2 + all-trans-retinol ⇌ all-trans-13,14-dihydroretinol + an oxidized electron acceptor in the intracellular. all-trans-13,14-dihydroretinol:acceptor 13,14-oxidoreductas (EC 1.3.99.23), encoded by MetaCyc_GHMH_1450_MONOMER.
- H2O + all-trans-retinyl palmitate ⇌ H(+) + palmitate + all-trans-retinol in the intracellular. retinyl-palmitate palmitohydrolase (EC 3.1.1.-, 3.1.1.1, 3.1.1.13, 3.1.1.21, 3.1.1.3, 3.1.1.64), encoded by MetaCyc_GHMH_540_MONOMER or MetaCyc_GHMH_1331_MONOMER or MetaCyc_GHMH_3317_MONOMER or MetaCyc_GHMH_4058_MONOMER.